Pathway: Nitrogen cycle - Parasphingopyxis algicola
KEGG pathway palg01310
Organism: Parasphingopyxis algicola (Prokaryotes > Bacteria > Alphaproteobacteria > Parasphingopyxis)
Projected from a reference pathway through KEGG orthologs, so not all of it need apply to this organism.
Class: Pathway map

This map is essentially the same as map00910 Nitrogen metabolism, but an emphasis here is how chemical compounds are transformed as a biogeochemical cycle and how different microorganisms are involved in specific transformation processes represented by KEGG module M numbers. They include: nitrogen fixation of converting atmospheric nitrogen to ammonia by diazotrophs, such as Rhizobium and Klebsiella, nitrification or oxidation of ammonia to nitrite and nitrate by denitrifying bacteria, such as Nitrosospira, denitrification or reduction of nitrate ultimately to molecular nitrogen by denitrifying bacteria, such as Pseudomonas, dissimilatory nitrate reduction from nitrate to ammonia by many bacteria including Enterobacteria, and annamox or anaerobic ammonium oxidation for conversion of nitrite and ammonium ion directly to molecular nitrogen by certain Planctomycetota. In the nitrogen cycle, eukaryotes are involved only in the energy-consuming assimilatory nitrate reduction. More details of organism groups responsible for each transformation step can be viewed from Taxonomy mapping.

Dissimilatory nitrate reduction, nitrate => ammonia (module M00530, partly present):
(1) Nitrate => Nitrite. Nitrite + Acceptor + H2O <=> Nitrate + Reduced acceptor (R00798, EC 1.7.99.-). Catalysed by nitrate reductase / nitrite oxidoreductase, alpha subunit: HFP57_01865; nitrate reductase / nitrite oxidoreductase, beta subunit: narH (HFP57_01870); nitrate reductase gamma subunit: narI (HFP57_01880). Alternatively: Nitrate + Hydroquinone <=> Nitrite + Quinone + H2O (R09497, EC 1.7.5.1). Catalysed by nitrate reductase / nitrite oxidoreductase, alpha subunit: HFP57_01865; nitrate reductase / nitrite oxidoreductase, beta subunit: narH; nitrate reductase gamma subunit: narI.
(2) Nitrite => Ammonia. Reaction R00787 or R05712. No gene is listed for this step.
